Common Pathway For Synthesis of Aromatic Compounds (DAHP synthase to chorismate) in Escherichia coli K-12
Subsystem of Escherichia coli K12 SEED model (migp11/consistency-analysis), a genome-scale metabolic model of Escherichia coli K-12. It holds 7 reactions and 12 genes.

1. Phosphoenolpyruvate:D-erythrose-4-phosphate (rxn01332), EC 2.5.1.54
   H2O + Phosphoenolpyruvate + D-Erythrose4-phosphate → Phosphate + H+ + DAHP  (cytosol)
   Genes: (peg.1688 and peg.2566 and peg.2567) or (peg.2566 and peg.2567 and peg.2568) or (peg.2566 and peg.2567 and peg.740)

2. 2-Dehydro-3-deoxy-D-arabino-heptonate 7-phosphate phosphate-lyase (rxn02212), EC 4.2.3.4
   DAHP → Phosphate + H+ + 5-Dehydroquinate  (cytosol)
   Genes: peg.3324

3. 3-Dehydroquinate hydro-lyase (rxn02213), EC 4.2.1.10
   5-Dehydroquinate → H2O + 3-Dehydroshikimate  (cytosol)
   Genes: peg.1677

4. Shikimate:NADP+ 5-oxidoreductase (rxn01740), EC 1.1.1.25
   NADP + Shikimate ⇌ NADPH + H+ + 3-Dehydroshikimate  (cytosol)
   Genes: (peg.1676) or (peg.3215)

5. ATP:shikimate 3-phosphotransferase (rxn01739), EC 2.7.1.71
   ATP + Shikimate ⇌ ADP + 3-phosphoshikimate  (cytosol)
   Genes: peg.3325

6. Phosphoenolpyruvate:3-phosphoshikimate (rxn02476), EC 2.5.1.19
   Phosphoenolpyruvate + 3-phosphoshikimate ⇌ Phosphate + H+ + 5-O--1-Carboxyvinyl-3-phosphoshikimate  (cytosol)
   Genes: peg.893

7. 5-O-(1-Carboxyvinyl)-3-phosphoshikimate phosphate-lyase (rxn01255), EC 4.2.3.5
   5-O--1-Carboxyvinyl-3-phosphoshikimate → Phosphate + H+ + Chorismate  (cytosol)
   Genes: peg.2303